One subsystem of Prokaryote_Universal (emmamglass/reconstructor), a genome-scale metabolic model of an organism or community that the file does not name: 13 reactions.
The model file names no subsystems; reactions are grouped by the subsystem or pathway that their identifiers have in BiGG, VMH, KEGG or MetaCyc, so a group may be only a fragment of its pathway.

- 2 H+ + 3 Malonyl-CoA + Benzoyl-CoA → 4 CoA + 3 CO2 + 2,4,6-Trihydroxybenzophenone in the cytosol. Malonyl-CoA:3-hydroxybenzoyl-CoA malonyltransferase (EC 2.3.1.151, 2.3.1.220), no gene assigned.
- NADPH + O2 + H+ + 2,4,6-Trihydroxybenzophenone → H2O + NADP + 2,3',4,6-Tetrahydroxybenzophenone in the cytosol. RXN-7482, no gene assigned.
- NADPH + O2 + 2 H+ + 2,3',4,6-Tetrahydroxybenzophenone → 2 H2O + NADP + Gentisein in the cytosol. RXN-7483, no gene assigned.
- NADPH + O2 + H+ + Gentisein → H2O + NADP + Norathyriol in the cytosol. RXN-7485, no gene assigned.
- NADPH + O2 + 2 H+ + 2,3',4,6-Tetrahydroxybenzophenone → 2 H2O + NADP + 1,3,5-Trihydroxyxanthone in the cytosol. RXN-7484, no gene assigned.
- NADPH + O2 + H+ + 1,3,5-Trihydroxyxanthone → H2O + NADP + Demethylbellidifolin in the cytosol. RXN-7486, no gene assigned.
- NADPH + O2 + H+ + 1,3,5-Trihydroxyxanthone → H2O + NADP + 1,3,5,6-tetrahydroxyxanthone in the cytosol. RXN-7487, no gene assigned.
- ATP + CoA + 3-Hydroxybenzoate → PPi + AMP + H+ + 3-Hydroxybenzoyl-CoA in the cytosol. 3-Hydroxybenzoate:Coa Ligase (Amp-Forming) (EC 6.2.1.37), no gene assigned.
- 2 H+ + 3 Malonyl-CoA + 3-Hydroxybenzoyl-CoA → 4 CoA + 3 CO2 + 2,3',4,6-Tetrahydroxybenzophenone in the cytosol. Malonyl-CoA:3-hydroxybenzoyl-CoA malonyltransferase (EC 2.3.1.151), no gene assigned.
- 2 H+ + 3 Malonyl-CoA + Benzoyl-CoA → 4 CoA + 3 CO2 + 2,4,6-Trihydroxybenzophenone in the cytosol. Malonyl-CoA:3-hydroxybenzoyl-CoA malonyltransferase (EC 2.3.1.151, 2.3.1.220), no gene assigned.
- 2 H+ + 3 Malonyl-CoA + Benzoyl-CoA → 4 CoA + 3 CO2 + 2,4,6-Trihydroxybenzophenone in the cytosol. Malonyl-CoA:3-hydroxybenzoyl-CoA malonyltransferase (EC 2.3.1.151, 2.3.1.220), no gene assigned.
- 2 H+ + 3 Malonyl-CoA + Benzoyl-CoA → 4 CoA + 3 CO2 + 2,4,6-Trihydroxybenzophenone in the cytosol. Malonyl-CoA:3-hydroxybenzoyl-CoA malonyltransferase (EC 2.3.1.151, 2.3.1.220), no gene assigned.
- 2 H+ + 3 Malonyl-CoA + Benzoyl-CoA → 4 CoA + 3 CO2 + 2,4,6-Trihydroxybenzophenone in the cytosol. Malonyl-CoA:3-hydroxybenzoyl-CoA malonyltransferase (EC 2.3.1.151, 2.3.1.220), no gene assigned.

Subsystem: superpathway of tetrahydroxyxanthone biosynthesis